One subsystem of iSBO_1134 (pascalaldo/bigg_models_data), a genome-scale metabolic model of an organism or community that the file does not name: 287 reactions and 5 genes (part 2 of 2).
The model file names no subsystems; reactions are grouped by the subsystem or pathway that their identifiers have in BiGG, VMH, KEGG or MetaCyc, so a group may be only a fragment of its pathway.

- GTP [extracellular space] ⇌ GTP [periplasm]. GTP transport via diffusion (extracellular to periplasm), encoded by SBO_0247 or SBO_2220 or SBO_1689 or SBO_2092.
- Hydrogen peroxide [extracellular space] ⇌ Hydrogen peroxide [periplasm]. hydrogen peroxide transport via diffusion (external), encoded by SBO_0247 or SBO_2220 or SBO_1689 or SBO_2092.
- H2O [extracellular space] ⇌ H2O [periplasm]. H2O transport via diffusion (extracellular to periplasm), encoded by SBO_2274 or SBO_2092 or SBO_0247 or SBO_1689 or SBO_2220 (can also be spontaneous).
- Hydrogen sulfide [extracellular space] ⇌ Hydrogen sulfide [periplasm]. h2s transport via diffusion (extracellular to periplasm), encoded by SBO_0247 or SBO_2220 or SBO_1689 or SBO_2092.
- H2 [extracellular space] ⇌ H2 [periplasm]. hydrogen transport via diffusion (extracellular to periplasm), encoded by SBO_0247 or SBO_2220 or SBO_1689 or SBO_2092.
- 3-hydroxycinnamic acid [extracellular space] ⇌ 3-hydroxycinnamic acid [periplasm]. 3-hydroxycinnamic acid transport via diffusion (extracellular to periplasm), encoded by SBO_0247 or SBO_2220 or SBO_1689 or SBO_2092.
- Hg2+ [extracellular space] ⇌ Hg2+ [periplasm]. mercury (Hg+2) transport via diffusion (extracellular to periplasm), encoded by SBO_0247 or SBO_2220 or SBO_1689 or SBO_2092.
- L-Histidine [extracellular space] ⇌ L-Histidine [periplasm]. L-histidine transport via diffusion (extracellular to periplasm), encoded by SBO_0247 or SBO_2220 or SBO_1689 or SBO_2092.
- L-Homoserine [extracellular space] ⇌ L-Homoserine [periplasm]. L-homoserine transport via diffusion (extracellular to periplasm), encoded by SBO_0247 or SBO_2220 or SBO_1689 or SBO_2092.
- 3-(3-hydroxy-phenyl)propionate [extracellular space] ⇌ 3-(3-hydroxy-phenyl)propionate [periplasm]. 3-(3-hydroxyphenyl)propionate transport via diffusion (extracellular to periplasm), encoded by SBO_2220 or SBO_1689 or SBO_2092 or SBO_0247.
- Hexanoate (n-C6:0) [extracellular space] ⇌ Hexanoate (n-C6:0) [periplasm]. Hexanoate transport via diffusion (extracellular to periplasm), encoded by SBO_2092 or SBO_0247 or SBO_2220 or SBO_1689.
- Hypoxanthine [extracellular space] ⇌ Hypoxanthine [periplasm]. Hypoxanthine transport via diffusion (extracellular to periplasm), encoded by SBO_0247 or SBO_2220 or SBO_1689 or SBO_2092.
- H+ [extracellular space] ⇌ H+ [periplasm]. proton transport via diffusion (extracellular to periplasm), encoded by SBO_2220 or SBO_1689 or SBO_2092 or SBO_0247.
- L-Idonate [extracellular space] ⇌ L-Idonate [periplasm]. L-idonate transport via diffusion (extracellular to periplasm), encoded by SBO_0247 or SBO_2220 or SBO_1689 or SBO_2092.
- L-Isoleucine [extracellular space] ⇌ L-Isoleucine [periplasm]. L-isoleucine transport via diffusion (extracellular to periplasm), encoded by SBO_0247 or SBO_2220 or SBO_1689 or SBO_2092.
- IMP [extracellular space] ⇌ IMP [periplasm]. IMP transport via diffusion (extracellular to periplasm), encoded by SBO_0247 or SBO_2220 or SBO_1689 or SBO_2092.
- Indole [extracellular space] ⇌ Indole [periplasm]. Indole transport via diffusion (extracellular to periplasm), encoded by SBO_0247 or SBO_2220 or SBO_1689 or SBO_2092.
- myo-Inositol [extracellular space] ⇌ myo-Inositol [periplasm]. inositol transport via diffusion (extracellular to periplasm), encoded by SBO_0247 or SBO_2220 or SBO_1689 or SBO_2092.
- Isethionic acid [extracellular space] ⇌ Isethionic acid [periplasm]. isethionate transport via diffusion (extracellular to periplasm), encoded by SBO_0247 or SBO_2220 or SBO_1689 or SBO_2092.
- potassium [extracellular space] ⇌ potassium [periplasm]. potassium transport via diffusion (extracellular to periplasm), encoded by SBO_0247 or SBO_2220 or SBO_1689 or SBO_2092.
- L-alanine-D-glutamate [extracellular space] ⇌ L-alanine-D-glutamate [periplasm]. L-alanyl-D-glutamate transport via diffusion (extracellular to periplasm), encoded by SBO_2092 or SBO_1689 or SBO_0247 or SBO_2220.
- L-alanine-L-glutamate [extracellular space] ⇌ L-alanine-L-glutamate [periplasm]. L-alanyl-L-glutamate transport via diffusion (extracellular to periplasm), encoded by SBO_2092 or SBO_1689 or SBO_0247 or SBO_2220.
- Lactose [extracellular space] ⇌ Lactose [periplasm]. Lactose transport via diffusion (extracellular to periplasm), encoded by SBO_0247 or SBO_2220 or SBO_1689 or SBO_2092.
- L-Leucine [extracellular space] ⇌ L-Leucine [periplasm]. L-leucine transport via diffusion (extracellular to periplasm), encoded by SBO_0247 or SBO_2220 or SBO_1689 or SBO_2092.
- Lipoate [extracellular space] ⇌ Lipoate [periplasm]. lipoate transport via diffusion (extracellular to periplasm), encoded by SBO_1689 or SBO_2092 or SBO_2220 or SBO_0247.
- L-Lysine [extracellular space] ⇌ L-Lysine [periplasm]. L-lysine transport via diffusion (extracellular to periplasm), encoded by SBO_0247 or SBO_2220 or SBO_1689 or SBO_2092.
- L-Lyxose [extracellular space] ⇌ L-Lyxose [periplasm]. L-Lyxose transport via diffusion (extracellular to periplasm), encoded by SBO_0247 or SBO_2220 or SBO_1689 or SBO_2092.
- D-Malate [extracellular space] ⇌ D-Malate [periplasm]. D-Malate transport via diffusion (extracellular to periplasm), encoded by SBO_2092 or SBO_1689 or SBO_0247 or SBO_2220.
- L-Malate [extracellular space] ⇌ L-Malate [periplasm]. Malate transport via diffusion (extracellular to periplasm), encoded by SBO_0247 or SBO_2220 or SBO_1689 or SBO_2092.
- D-Mannose 6-phosphate [extracellular space] ⇌ D-Mannose 6-phosphate [periplasm]. Mannose 6-phosphate transport via diffusion (extracellular to periplasm), encoded by SBO_0247 or SBO_2220 or SBO_1689 or SBO_2092.
- 2(alpha-D-Mannosyl)-D-glycerate [extracellular space] ⇌ 2(alpha-D-Mannosyl)-D-glycerate [periplasm]. 2-O-alpha-mannosyl-D-glycerate transport via diffusion (extracellular to periplasm), encoded by SBO_0247 or SBO_2220 or SBO_1689 or SBO_2092.
- D-Mannose [extracellular space] ⇌ D-Mannose [periplasm]. D-mannose transport via diffusion (extracellular to periplasm), encoded by SBO_0247 or SBO_2220 or SBO_1689 or SBO_2092.
- Melibiose [extracellular space] ⇌ Melibiose [periplasm]. melibiose transport via diffusion (extracellular to periplasm), encoded by SBO_0247 or SBO_2220 or SBO_1689 or SBO_2092.
- Methanol [extracellular space] ⇌ Methanol [periplasm]. Methanol transport via diffusion (extracellular to periplasm), encoded by SBO_1689 or SBO_2220 or SBO_2092 or SBO_0247.
- D-Methionine [extracellular space] ⇌ D-Methionine [periplasm]. D-methionine transport via diffusion (extracellular to periplasm), encoded by SBO_0247 or SBO_2220 or SBO_1689 or SBO_2092.
- L-Methionine Sulfoxide [extracellular space] ⇌ L-Methionine Sulfoxide [periplasm]. L-methionine S-oxide diffusion (extracellular), encoded by SBO_0247 or SBO_2220 or SBO_1689 or SBO_2092.
- L-methionine-R-sulfoxide [extracellular space] ⇌ L-methionine-R-sulfoxide [periplasm]. L-methionine R-oxide diffusion (extracellular), encoded by SBO_0247 or SBO_2220 or SBO_1689 or SBO_2092.
- L-Methionine [extracellular space] ⇌ L-Methionine [periplasm]. L-methionine transport via diffusion (extracellular to periplasm), encoded by SBO_0247 or SBO_2220 or SBO_1689 or SBO_2092.
- magnesium [extracellular space] ⇌ magnesium [periplasm]. magnesium (Mg+2) transport via diffusion (extracellular to periplasm), encoded by SBO_0247 or SBO_2220 or SBO_1689 or SBO_2092.
- minocycline [extracellular space] ⇌ minocycline [periplasm]. Minocycline transport via diffusion (extracellular to periplasm), encoded by SBO_1689 or SBO_2092 or SBO_2220 or SBO_0247.
- S-Methyl-L-methionine [extracellular space] ⇌ S-Methyl-L-methionine [periplasm]. S-methyl-L-methionine transport via diffusion (extracellular to periplasm), encoded by SBO_0247 or SBO_2220 or SBO_1689 or SBO_2092.
- D-Mannitol [extracellular space] ⇌ D-Mannitol [periplasm]. mannitol transport via diffusion (extracellular to periplasm), encoded by SBO_0247 or SBO_2220 or SBO_1689 or SBO_2092.
- Mn2+ [extracellular space] ⇌ Mn2+ [periplasm]. Manganese (Mn+2) transport via diffusion (extracellular to periplasm), encoded by SBO_0247 or SBO_2220 or SBO_1689 or SBO_2092.
- Molybdate [extracellular space] ⇌ Molybdate [periplasm]. molybdate transport via diffusion (extracellular to periplasm), encoded by SBO_0247 or SBO_2220 or SBO_1689 or SBO_2092.
- methanesulfonate [extracellular space] ⇌ methanesulfonate [periplasm]. methanesulfonate transport via diffusion (extracellular to periplasm), encoded by SBO_0247 or SBO_2220 or SBO_1689 or SBO_2092.
- Nitrous oxide [extracellular space] ⇌ Nitrous oxide [periplasm]. nitrious oxide transport via diffusion (extracellular to periplasm), encoded by SBO_0247 or SBO_2220 or SBO_1689 or SBO_2092.
- Nicotinate [extracellular space] ⇌ Nicotinate [periplasm]. Nicotinic acid transport via diffusion (extracellular to periplasm), encoded by SBO_0247 or SBO_2220 or SBO_1689 or SBO_2092.
- Sodium [extracellular space] ⇌ Sodium [periplasm]. sodium transport via diffusion (extracellular to periplasm), encoded by SBO_0247 or SBO_2220 or SBO_1689 or SBO_2092.
- Ammonium [extracellular space] ⇌ Ammonium [periplasm]. ammonia transport via diffusion (extracellular to periplasm), encoded by SBO_0247 or SBO_2220 or SBO_1689 or SBO_2092.
- nickel [extracellular space] ⇌ nickel [periplasm]. nickel transport via diffusion (extracellular to periplasm), encoded by SBO_0247 or SBO_2220 or SBO_1689 or SBO_2092.
- NMN [extracellular space] ⇌ NMN [periplasm]. NMN transport via diffusion (extracellular to periplasm), encoded by SBO_0247 or SBO_2220 or SBO_1689 or SBO_2092.
- Nitrite [extracellular space] ⇌ Nitrite [periplasm]. nitrite transport via diffusion (extracellular to periplasm), encoded by SBO_0247 or SBO_2220 or SBO_1689 or SBO_2092.
- Nitrate [extracellular space] ⇌ Nitrate [periplasm]. nitrate transport via diffusion (extracellular to periplasm), encoded by SBO_1689 or SBO_0247 or SBO_2220 or SBO_2092.
- Nitric oxide [extracellular space] ⇌ Nitric oxide [periplasm]. nitric oxide transport via diffusion (extracellular to periplasm), encoded by SBO_0247 or SBO_2220 or SBO_1689 or SBO_2092.
- Superoxide anion [extracellular space] ⇌ Superoxide anion [periplasm]. superoxide anion transport via diffusion (extracellular to periplasm), encoded by SBO_1689 or SBO_2092 or SBO_0247 or SBO_2220.
- O2 [extracellular space] ⇌ O2 [periplasm]. oxygen transport via diffusion (extracellular to periplasm), encoded by SBO_0247 or SBO_2220 or SBO_1689 or SBO_2092.
- octanoate (n-C8:0) [extracellular space] ⇌ octanoate (n-C8:0) [periplasm]. Octanoate transport via diffusion (extracellular to periplasm), encoded by SBO_0247 or SBO_2220 or SBO_1689 or SBO_2092.
- Ornithine [extracellular space] ⇌ Ornithine [periplasm]. ornithine transport via diffusion (extracellular to periplasm), encoded by SBO_0247 or SBO_2220 or SBO_1689 or SBO_2092.
- Orotate [extracellular space] ⇌ Orotate [periplasm]. Orotate transport via diffusion (extracellular to periplasm), encoded by SBO_2092 or SBO_1689 or SBO_2220 or SBO_0247.
- Phenylacetaldehyde [extracellular space] ⇌ Phenylacetaldehyde [periplasm]. phenethylacetaldehyde transport via diffusion (extracellular to periplasm), encoded by SBO_0247 or SBO_2220 or SBO_1689 or SBO_2092.
- Phenethylamine [extracellular space] ⇌ Phenethylamine [periplasm]. phenethylamine transport via diffusion (extracellular to periplasm), encoded by SBO_0247 or SBO_2220 or SBO_1689 or SBO_2092.
- L-Phenylalanine [extracellular space] ⇌ L-Phenylalanine [periplasm]. L-phenylalanine transport via diffusion (extracellular to periplasm), encoded by SBO_0247 or SBO_2220 or SBO_1689 or SBO_2092.
- Phosphate [extracellular space] ⇌ Phosphate [periplasm]. phosphate transport via diffusion (extracellular to periplasm), encoded by SBO_0247 or SBO_2220 or SBO_1689 or SBO_2092.
- (R)-Pantothenate [extracellular space] ⇌ (R)-Pantothenate [periplasm]. Pantothenate transport via diffusion (extracellular to periplasm), encoded by SBO_0247 or SBO_2220 or SBO_1689 or SBO_2092.
- Propanal [extracellular space] ⇌ Propanal [periplasm]. propanal transport via diffusion (extracellular to periplasm), encoded by SBO_0247 or SBO_2220 or SBO_1689 or SBO_2092.
- Propionate (n-C3:0) [extracellular space] ⇌ Propionate (n-C3:0) [periplasm]. propionate transport via diffusion, encoded by SBO_1689 or SBO_2220 or SBO_2092 or SBO_0247.
- Phenylpropanoate [extracellular space] ⇌ Phenylpropanoate [periplasm]. 3-phenylpropionate transport via diffusion (extracellular to periplasm), encoded by SBO_0247 or SBO_2220 or SBO_1689 or SBO_2092.
- Phosphonate [extracellular space] ⇌ Phosphonate [periplasm]. Phosphonate transport via diffusion (extracellular to periplasm), encoded by SBO_0247 or SBO_2220 or SBO_1689 or SBO_2092.
- L-Prolinylglycine [extracellular space] ⇌ L-Prolinylglycine [periplasm]. L-Prolinylglycine transport via diffusion (extracellular to periplasm), encoded by SBO_0247 or SBO_2220 or SBO_1689 or SBO_2092.
- L-Proline [extracellular space] ⇌ L-Proline [periplasm]. L-proline transport via diffusion (extracellular to periplasm), encoded by SBO_1689 or SBO_2092 or SBO_0247 or SBO_2220.
- psicoselysine [extracellular space] ⇌ psicoselysine [periplasm]. psicoselysine transporter via diffusion (extracellular), encoded by SBO_2092 or SBO_1689 or SBO_0247 or SBO_2220.
- O-Phospho-L-serine [extracellular space] ⇌ O-Phospho-L-serine [periplasm]. phospho-L-serine transport via diffusion (extracellular to periplasm), encoded by SBO_0247 or SBO_2220 or SBO_1689 or SBO_2092.
- Putrescine [extracellular space] ⇌ Putrescine [periplasm]. putrescine transport via diffusion (extracellular to periplasm), encoded by SBO_0247 or SBO_2220 or SBO_1689 or SBO_2092.
- Pyridoxamine [extracellular space] ⇌ Pyridoxamine [periplasm]. pyridoxamine transport via diffusion (extracellular), encoded by SBO_2092 or SBO_2220 or SBO_1689 or SBO_0247.
- Pyridoxine [extracellular space] ⇌ Pyridoxine [periplasm]. pyridoxine transport via diffusion (extracellular), encoded by SBO_2092 or SBO_2220 or SBO_1689 or SBO_0247.
- Pyridoxal [extracellular space] ⇌ Pyridoxal [periplasm]. pyridoxal transport via diffusion (extracellular), encoded by SBO_2092 or SBO_2220 or SBO_1689 or SBO_0247.
- Pyruvate [extracellular space] ⇌ Pyruvate [periplasm]. pyruvate transport via diffusion (extracellular to periplasm), encoded by SBO_0247 or SBO_2220 or SBO_1689 or SBO_2092.
- Quinate [extracellular space] ⇌ Quinate [periplasm]. Quinate transport via diffusion (extracellular to periplasm), encoded by SBO_2092 or SBO_1689 or SBO_0247 or SBO_2220.
- alpha-D-Ribose 5-phosphate [extracellular space] ⇌ alpha-D-Ribose 5-phosphate [periplasm]. Ribose 5-phosphate transport via diffusion (extracellular to periplasm), encoded by SBO_0247 or SBO_2220 or SBO_1689 or SBO_2092.
- D-Ribose [extracellular space] ⇌ D-Ribose [periplasm]. ribose transport via diffusion (extracellular to periplasm), encoded by SBO_0247 or SBO_2220 or SBO_1689 or SBO_2092.
- L-Rhamnose [extracellular space] ⇌ L-Rhamnose [periplasm]. L-rhamnose transport via diffusion (extracellular to periplasm), encoded by SBO_2092 or SBO_0247 or SBO_2220 or SBO_1689.
- D-Sorbitol [extracellular space] ⇌ D-Sorbitol [periplasm]. D-sorbitol transport via diffusion (extracellular to periplasm), encoded by SBO_0247 or SBO_2220 or SBO_1689 or SBO_2092.
- Selenate [extracellular space] ⇌ Selenate [periplasm]. selenate transport via diffusion (extracellular to periplasm), encoded by SBO_1689 or SBO_2220 or SBO_2092 or SBO_0247.
- L-Serine [extracellular space] ⇌ L-Serine [periplasm]. L-serine transport via diffusion (extracellular to periplasm), encoded by SBO_0247 or SBO_2220 or SBO_1689 or SBO_2092.
- Shikimate [extracellular space] ⇌ Shikimate [periplasm]. shikimate transport via diffusion (extracellular to periplasm), encoded by SBO_0247 or SBO_2220 or SBO_1689 or SBO_2092.
- selenite [extracellular space] ⇌ selenite [periplasm]. selenite transport via diffusion (extracellular to periplasm), encoded by SBO_1689 or SBO_2220 or SBO_2092 or SBO_0247.
- sulfur dioxide [extracellular space] ⇌ sulfur dioxide [periplasm]. SO2 transport via diffusion (extracellular to periplasm), encoded by SBO_0247 or SBO_2220 or SBO_1689 or SBO_2092.
- Sulfite [extracellular space] ⇌ Sulfite [periplasm]. sulfite transport via diffusion (extracellular to periplasm), encoded by SBO_0247 or SBO_2220 or SBO_1689 or SBO_2092.
- Sulfate [extracellular space] ⇌ Sulfate [periplasm]. sulfate transport via diffusion (extracellular to periplasm), encoded by SBO_0247 or SBO_2220 or SBO_1689 or SBO_2092.
- Spermidine [extracellular space] ⇌ Spermidine [periplasm]. spermidine transport via diffusion (extracellular to periplasm), encoded by SBO_0247 or SBO_2220 or SBO_1689 or SBO_2092.
- Succinate [extracellular space] ⇌ Succinate [periplasm]. succinate transport via diffusion (extracellular to periplasm), encoded by SBO_0247 or SBO_2220 or SBO_1689 or SBO_2092.
- Sucrose [extracellular space] ⇌ Sucrose [periplasm]. sucrose transport transport via diffusion (extracellular to periplasm), encoded by SBO_0247 or SBO_2220 or SBO_1689 or SBO_2092.
- sulfoacetate [extracellular space] ⇌ sulfoacetate [periplasm]. sulfoaceate transport via diffusion (extracellular to periplasm), encoded by SBO_1689 or SBO_2092 or SBO_0247 or SBO_2220.
- D-tartrate [extracellular space] ⇌ D-tartrate [periplasm]. D-tartrate transport via diffusion (extracellular to periplasm), encoded by SBO_1689 or SBO_2092 or SBO_0247 or SBO_2220.
- L-tartrate [extracellular space] ⇌ L-tartrate [periplasm]. Tartrate transport via diffusion (extracellular to periplasm), encoded by SBO_0247 or SBO_2220 or SBO_1689 or SBO_2092.
- Taurine [extracellular space] ⇌ Taurine [periplasm]. taurine transport via diffusion (extracellular to periplasm), encoded by SBO_0247 or SBO_2220 or SBO_1689 or SBO_2092.
- Thiocyanate [extracellular space] ⇌ Thiocyanate [periplasm]. Thiocyanate transport via diffusion (extracellular to periplasm), encoded by SBO_0247 or SBO_2220 or SBO_1689 or SBO_2092.
- Thymidine [extracellular space] ⇌ Thymidine [periplasm]. thymidine transport via diffusion (extracellular to periplasm), encoded by SBO_0247 or SBO_2220 or SBO_1689 or SBO_2092.
- Thiamin [extracellular space] ⇌ Thiamin [periplasm]. Thiamine transport via diffusion (extracellular to periplasm), encoded by SBO_0247 or SBO_2220 or SBO_1689 or SBO_2092.
- L-Threonine O-3-phosphate [extracellular space] ⇌ L-Threonine O-3-phosphate [periplasm]. phospho-L-threonine transport via diffusion (extracellular to periplasm), encoded by SBO_0247 or SBO_2220 or SBO_1689 or SBO_2092.
- L-Threonine [extracellular space] ⇌ L-Threonine [periplasm]. L-threonine transport via diffusion (extracellular to periplasm), encoded by SBO_0247 or SBO_2220 or SBO_1689 or SBO_2092.
- Thymine [extracellular space] ⇌ Thymine [periplasm]. thymine transport via diffusion (extracellular to periplasm), encoded by SBO_2220 or SBO_1689 or SBO_2092 or SBO_0247.
- Trimethylamine N-oxide [extracellular space] ⇌ Trimethylamine N-oxide [periplasm]. Trimethylamine N-oxide transport via diffusion (extracellular to periplasm), encoded by SBO_0247 or SBO_2220 or SBO_1689 or SBO_2092.
- trimethylamine [extracellular space] ⇌ trimethylamine [periplasm]. Trimethylamine transport via diffusion (extracellular to periplasm), encoded by SBO_0247 or SBO_2220 or SBO_1689 or SBO_2092.
- Trehalose [extracellular space] ⇌ Trehalose [periplasm]. trehalose transport via diffusion (extracellular to periplasm), encoded by SBO_0247 or SBO_2220 or SBO_1689 or SBO_2092.
- L-Tryptophan [extracellular space] ⇌ L-Tryptophan [periplasm]. L-tryptophan transport via diffusion (extracellular to periplasm), encoded by SBO_0247 or SBO_2220 or SBO_1689 or SBO_2092.
- Thiosulfate [extracellular space] ⇌ Thiosulfate [periplasm]. thiosulfate transport via diffusion (extracellular to periplasm), encoded by SBO_0247 or SBO_2220 or SBO_1689 or SBO_2092.
- tetracycline [extracellular space] ⇌ tetracycline [periplasm]. Tetracycline transport via diffusion (extracellular to periplasm), encoded by SBO_1689 or SBO_2092 or SBO_2220 or SBO_0247.
- tungstate [extracellular space] ⇌ tungstate [periplasm]. tungstate transport via diffusion (extracellular to periplasm), encoded by SBO_2092 or SBO_1689 or SBO_0247 or SBO_2220.
- Tyramine [extracellular space] ⇌ Tyramine [periplasm]. tyramine transport via diffusion (extracellular to periplasm), encoded by SBO_0247 or SBO_2220 or SBO_1689 or SBO_2092.
- Phosphotyrosine [extracellular space] ⇌ Phosphotyrosine [periplasm]. phopho-L-tyrosine transport via diffusion (extracellular to periplasm), encoded by SBO_2092 or SBO_0247 or SBO_2220 or SBO_1689.
- L-Tyrosine [extracellular space] ⇌ L-Tyrosine [periplasm]. L-tyrosine transport via diffusion (extracellular to periplasm), encoded by SBO_0247 or SBO_2220 or SBO_1689 or SBO_2092.
- UDP-N-acetyl-D-glucosamine [extracellular space] ⇌ UDP-N-acetyl-D-glucosamine [periplasm]. UDP-N-acetyl-D-glucosamine transport via diffusion (extracellular to periplasm), encoded by SBO_0247 or SBO_2220 or SBO_1689 or SBO_2092.
- UDP-N-acetyl-D-galactosamine [extracellular space] ⇌ UDP-N-acetyl-D-galactosamine [periplasm]. UDP-N-acetyl-D-galactosamine transport via diffusion (extracellular to periplasm), encoded by SBO_0247 or SBO_2220 or SBO_1689 or SBO_2092.
- UDPgalactose [extracellular space] ⇌ UDPgalactose [periplasm]. UDPgalactose transport via diffusion (extracellular to periplasm), encoded by SBO_0247 or SBO_2220 or SBO_1689 or SBO_2092.
- UDP-D-glucuronate [extracellular space] ⇌ UDP-D-glucuronate [periplasm]. UDP-D-glucuronate transport via diffusion (extracellular to periplasm), encoded by SBO_0247 or SBO_2220 or SBO_1689 or SBO_2092.
- UDPglucose [extracellular space] ⇌ UDPglucose [periplasm]. UDPglucose transport via diffusion (extracellular to periplasm), encoded by SBO_0247 or SBO_2220 or SBO_1689 or SBO_2092.
- UMP [extracellular space] ⇌ UMP [periplasm]. UMP transport via diffusion (extracellular to periplasm), encoded by SBO_2220 or SBO_1689 or SBO_2092 or SBO_0247.
- Uracil [extracellular space] ⇌ Uracil [periplasm]. uracil transport via diffusion (extracellular to periplasm), encoded by SBO_0247 or SBO_2220 or SBO_1689 or SBO_2092.
- Urea [extracellular space] ⇌ Urea [periplasm]. Urea transport via diffusion (extracellular to periplasm), encoded by SBO_0247 or SBO_2220 or SBO_1689 or SBO_2092.
- L-Valine [extracellular space] ⇌ L-Valine [periplasm]. L-valine transport via diffusion (extracellular to periplasm), encoded by SBO_0247 or SBO_2220 or SBO_1689 or SBO_2092.
- Xanthine [extracellular space] ⇌ Xanthine [periplasm]. xanthine transport via diffusion (extracellular to periplasm), encoded by SBO_0247 or SBO_2220 or SBO_1689 or SBO_2092.
- Xanthosine 5'-phosphate [extracellular space] ⇌ Xanthosine 5'-phosphate [periplasm]. XMP transport via diffusion (extracellular to periplasm), encoded by SBO_0247 or SBO_2220 or SBO_1689 or SBO_2092.
- Xanthosine [extracellular space] ⇌ Xanthosine [periplasm]. xanthosine transport via diffusion (extracellular to periplasm), encoded by SBO_0247 or SBO_2220 or SBO_1689 or SBO_2092.
- L-Xylulose [extracellular space] ⇌ L-Xylulose [periplasm]. L-xylulose transport via diffusion (extracellular to periplasm), encoded by SBO_0247 or SBO_2220 or SBO_1689 or SBO_2092.
- D-Xylose [extracellular space] ⇌ D-Xylose [periplasm]. D-xylose transport via diffusion (extracellular to periplasm), encoded by SBO_0247 or SBO_2220 or SBO_1689 or SBO_2092.
- Zinc [extracellular space] ⇌ Zinc [periplasm]. zinc (Zn+2) transport via diffusion (extracellular to periplasm), encoded by SBO_0247 or SBO_2220 or SBO_1689 or SBO_2092.
- 3-Phospho-D-glycerate [extracellular space] ⇌ 3-Phospho-D-glycerate [periplasm]. 3 Phospho D glycerate transport via diffusion extracellular to periplasm, encoded by SBO_0247 or SBO_1689 or SBO_2092.
- Isocitrate [extracellular space] ⇌ Isocitrate [periplasm]. citrate transport via diffusion extracellular to periplasm, encoded by SBO_0247 or SBO_1689 or SBO_2092.
- L-Cystine [extracellular space] ⇌ L-Cystine [periplasm]. L cystine transport via diffusion extracellular to periplasm, encoded by SBO_0247 or SBO_1689 or SBO_2092.
- Oxaloacetate [extracellular space] ⇌ Oxaloacetate [periplasm]. Oxaloacetate transport via diffusion extracellular to periplasm (EC 5.3.2.2), encoded by SBO_1689 or SBO_0247 or SBO_2092.
- Tetrathionate [extracellular space] ⇌ Tetrathionate [periplasm]. Tetrathionate transport via diffusion extracellular to periplasm, encoded by SBO_0247 or SBO_1689 or SBO_2092.
- Salmochelin-SX [extracellular space] ⇌ Salmochelin-SX [periplasm]. Salmochelin SX via diffusion extracellular to periplasm, encoded by SBO_0247 or SBO_1689 or SBO_2092.
- cis-Aconitate [extracellular space] ⇌ cis-Aconitate [periplasm]. cisaconitat transport via diffusion extracellular to periplasm, encoded by SBO_0247 or SBO_1689 or SBO_2092.
- Aminoimidazole-riboside [extracellular space] ⇌ Aminoimidazole-riboside [periplasm]. Aminoimidazole riboside transport via diffusion extracellular to periplasm, encoded by SBO_0247 or SBO_1689 or SBO_2092.
- 2-Deoxy-D-ribose [extracellular space] ⇌ 2-Deoxy-D-ribose [periplasm]. deoxyribose transport via diffusion extracellular to periplasm, encoded by SBO_0247 or SBO_1689 or SBO_2092.
- D-Tagatose [extracellular space] ⇌ D-Tagatose [periplasm]. D Tagatose transport via diffusion extracellular to periplasm, encoded by SBO_0247 or SBO_1689 or SBO_2092.
- 2-Aminoethylphosphonate [extracellular space] ⇌ 2-Aminoethylphosphonate [periplasm]. AEP transport via diffusion extracellular to periplasm, encoded by SBO_0247 or SBO_1689 or SBO_2092.
- D-Glycerate-2-phosphate [extracellular space] ⇌ D-Glycerate-2-phosphate [periplasm]. D Glycerate 2 phosphate transport via diffusion extracellular to periplasm, encoded by SBO_0247 or SBO_1689 or SBO_2092.
- Formamide [extracellular space] ⇌ Formamide [periplasm]. Formamide transport via diffusion extracellular to periplasm, encoded by SBO_0247 or SBO_1689 or SBO_2092.
- cellobiose [extracellular space] ⇌ Cellobiose [periplasm]. cellobiose transport transport via diffusion extracellular to periplasm, encoded by SBO_0247 or SBO_2220 or SBO_1689 or SBO_2092.
- Raffinose [extracellular space] ⇌ Raffinose [periplasm]. raffinose transport transport via diffusion extracellular to periplasm, encoded by SBO_0247 or SBO_2220 or SBO_1689 or SBO_2092.
- 3 Hydroxyphenylacetic acid [extracellular space] ⇌ 3 Hydroxyphenylacetic acid [periplasm]. 3 hydroxyphenylacetic acid transport via diffusion extracellular to periplasm, encoded by SBO_0247 or SBO_2220 or SBO_1689 or SBO_2092.
- D Galactosamine [extracellular space] ⇌ D Galactosamine [periplasm]. D Galactosamine transport transport via diffusion extracellular to periplasm, encoded by SBO_0247 or SBO_2220 or SBO_1689 or SBO_2092.
- Salicin [extracellular space] ⇌ Salicin [periplasm]. Salicin transport transport via diffusion extracellular to periplasm, encoded by SBO_0247 or SBO_2220 or SBO_1689 or SBO_2092.
- D-Arabinose [extracellular space] ⇌ D-Arabinose [periplasm]. D-arabinose transport via diffusion (extracellular to periplasm), encoded by SBO_0247 or SBO_2220 or SBO_1689 or SBO_2092.

Subsystem: Transport, Outer Membrane Porin